# Cardiolipin Biosynthesis CL(18:0/20:0/20:0/20:4(8Z,11Z,14Z,17Z)) (SMP0099276, PW100299)

Organism: Drosophila melanogaster
Category: Metabolite Pathway / Metabolic

## Description
Cardiolipin (CL) is an important component of the inner mitochondrial membrane where it constitutes about 20% of the total lipid composition. It is essential for the optimal function of numerous enzymes that are involved in mitochondrial energy metabolism (Wikipedia). Cardiolipin biosynthesis occurs mainly in the mitochondria, but there also exists an alternative synthesis route for CDP-diacylglycerol that takes place in the endoplasmic reticulum. This second route may supplement this pathway. All membrane-localized enzymes are coloured dark green in the image. First, dihydroxyacetone phosphate (or glycerone phosphate) from glycolysis is used by the cytosolic enzyme glycerol-3-phosphate dehydrogenase [NAD(+)] to synthesize sn-glycerol 3-phosphate. Second, the mitochondrial outer membrane enzyme glycerol-3-phosphate acyltransferase esterifies an acyl-group to the sn-1 position of sn-glycerol 3-phosphate to form 1-acyl-sn-glycerol 3-phosphate (lysophosphatidic acid or LPA). Third, the enzyme 1-acyl-sn-glycerol-3-phosphate acyltransferase converts LPA into phosphatidic acid (PA or 1,2-diacyl-sn-glycerol 3-phosphate) by esterifying an acyl-group to the sn-2 position of the glycerol backbone. PA is then transferred to the inner mitochondrial membrane to continue cardiolipin synthesis. Fourth, magnesium-dependent phosphatidate cytidylyltransferase catalyzes the conversion of PA into CDP-diacylglycerol. Fifth, CDP-diacylglycerol--glycerol-3-phosphate 3-phosphatidyltransferase synthesizes phosphatidylglycerophosphate (PGP). Sixth, phosphatidylglycerophosphatase and protein-tyrosine phosphatase dephosphorylates PGP to form phosphatidylglycerol (PG). Last, cardiolipin synthase catalyzes the synthesis of cardiolipin by transferring a phosphatidyl group from a second CDP-diacylglycerol to PG. It requires a divalent metal cation cofactor.

## Proteins
Phosphatidate cytidylyltransferase (CdsA-RA, B6IDT4); BcDNA.GH07066 (mino, Q9Y137); 1-acyl-sn-glycerol-3-phosphate acyltransferase (Agpat1, Q9VYJ4); Glycerol-3-phosphate dehydrogenase [NAD(+)], cytoplasmic (Gpdh, Q9VML0); CDP-diacylglycerol--glycerol-3-phosphate 3-phosphatidyltransferase (PL D, Q9VE36); Phosphatidylglycerophosphatase and protein-tyrosine phosphatase 1 (PTPMT1, Q9VCI6); Probable cardiolipin synthase (CMP-forming) (CLS, Q9VBN4)

## Metabolites
CDP-DG(18:0/20:0); CDP-DG(20:0/20:4(8Z,11Z,14Z,17Z)); CL(18:0/20:0/20:0/20:4(8Z,11Z,14Z,17Z)); Coenzyme A; Cytidine monophosphate; Cytidine triphosphate; Dihydroxyacetone phosphate; Eicosanoyl-CoA; Glycerol 3-phosphate; Hydrogen Ion; LPA(18:0/0:0); NAD; NADH; PA(18:0/20:0); PG(18:0/20:0); PGP(18:0/20:0); Phosphate; Pyrophosphate; Stearoyl-CoA; Water

## Reactions
1. NADH + Dihydroxyacetone phosphate + Hydrogen Ion => NAD + Glycerol 3-phosphate; enzyme: Glycerol-3-phosphate dehydrogenase [NAD(+)], cytoplasmic (Gpdh)
2. Stearoyl-CoA + Glycerol 3-phosphate => Coenzyme A + LPA(18:0/0:0); enzyme: BcDNA.GH07066 (mino)
3. Eicosanoyl-CoA + LPA(18:0/0:0) => Coenzyme A + PA(18:0/20:0); enzyme: 1-acyl-sn-glycerol-3-phosphate acyltransferase (Agpat1)
4. Transport: PA(18:0/20:0) [Mitochondrial Outer Membrane] => PA(18:0/20:0) [Mitochondrial Inner Membrane]
5. PA(18:0/20:0) + Cytidine triphosphate => CDP-DG(18:0/20:0) + Pyrophosphate; enzyme: Phosphatidate cytidylyltransferase (CdsA-RA); EC 2.7.7.41
6. CDP-DG(18:0/20:0) + Glycerol 3-phosphate => Cytidine monophosphate + PGP(18:0/20:0); enzyme: CDP-diacylglycerol--glycerol-3-phosphate 3-phosphatidyltransferase (PL D); EC 2.7.8.5
7. Water + PGP(18:0/20:0) => PG(18:0/20:0) + Phosphate; enzyme: Phosphatidylglycerophosphatase and protein-tyrosine phosphatase 1 (PTPMT1)
8. PG(18:0/20:0) + CDP-DG(20:0/20:4(8Z,11Z,14Z,17Z)) => Cytidine monophosphate + CL(18:0/20:0/20:0/20:4(8Z,11Z,14Z,17Z)); enzyme: Probable cardiolipin synthase (CMP-forming) (CLS)

## Linked pathways
Glycolysis via Dihydroxyacetone phosphate

## References
PMID 21676256, PMID 22409430, PMID 21985965, PMID 10731132, PMID 12537568, PMID 12537572